Organism: Saccharomyces cerevisiae S288C
Source: YMDB

## Proteins
Probable 1-acyl-sn-glycerol-3-phosphate acyltransferase (SLC1, YDL052C, P33333); Glycerol-3-phosphate O-acyltransferase 1 (GPT1, YBL011W, P32784); Glycerol-3-phosphate O-acyltransferase 2 (GPT2, YKR067W, P36148); Lysophospholipid acyltransferase (ALE1, YOR175C, Q08548); CDP-diacylglycerol--glycerol-3-phosphate 3-phosphatidyltransferase (PGS1, YCL004W, P25578); Phosphatidate cytidylyltransferase (CDS1, YBR029C, P38221); Cardiolipin synthase (CRD1, YDL142C, Q07560); Lipase 5 (TGL5, YOR081C, Q12043); Lipase 4 (TGL4, YKR089C, P36165); Phosphatidylglycerophosphatase GEP4, mitochondrial (GEP4, YHR100C, P38812); Taz1p (N1NWI7); Cld1p (N1P9W4); Mitochondrial distribution and morphology protein 35 (MDM35, YKL053C-A, O60200); Mitochondrial distribution and morphology protein 10 (MDM10, YAL010C, P18409); Maintenance of mitochondrial morphology protein 1 (MMM1, YLL006W, P41800); Mitochondrial distribution and morphology protein 34 (MDM34, YGL219C, P53083); Phosphatidate cytidylyltransferase, mitochondrial (TAM41, YGR046W, P53230); Protein UPS1, mitochondrial (UPS1, YLR193C, Q05776); Lysophosphatidic acid:oleoyl-CoA acyltransferase 1 (LOA1, YPR139C, Q06508); Mitochondrial distribution and morphology protein 12 (MDM12, YOL009C, Q92328)

## Metabolites
Coenzyme A; Glycerol 3-phosphate; Pyrophosphate; LPA(16:0/0:0); Cytidine triphosphate; Palmityl-CoA; Dihydroxyacetone phosphate; Cytidine monophosphate; NADPH; NADP; hexadec-2-enoyl-CoA; palmitoyl-CoA; hydron; water; phosphate; PA(16:0/16:1(9Z)); CL(14:0/15:0/15:1(11Z)/20:1(13Z)); 1-MLCL(0:0/16:0/16:0/16:0); 2-MLCL(16:0/16:0/16:0/0:0); CDP-DG(14:0/15:0); CDP-DG(15:1(11Z)/20:1(13Z)); PA(14:0/15:0); PGP(14:0/15:0); PG(14:0/15:0); Glycerone phosphate

## Reactions of these enzymes among the pathway's metabolites
1. PA(14:0/15:0) + Hydrogen Ion + Cytidine triphosphate => Pyrophosphate + CDP-DG(14:0/15:0); enzyme: Phosphatidate cytidylyltransferase (CDS1), Phosphatidate cytidylyltransferase, mitochondrial (TAM41)
2. CDP-DG(14:0/15:0) + Glycerol 3-phosphate => PGP(14:0/15:0) + Hydrogen Ion + Cytidine monophosphate; enzyme: CDP-diacylglycerol--glycerol-3-phosphate 3-phosphatidyltransferase (PGS1)
3. PGP(14:0/15:0) + Water => Phosphate + PG(14:0/15:0); enzyme: Phosphatidylglycerophosphatase GEP4, mitochondrial (GEP4)
4. PG(14:0/15:0) + CDP-DG(15:1(11Z)/20:1(13Z)) => Cytidine monophosphate + Hydrogen Ion + CL(14:0/15:0/15:1(11Z)/20:1(13Z)); enzyme: Cardiolipin synthase (CRD1)
5. CL(14:0/15:0/15:1(11Z)/20:1(13Z)) => 1-MLCL(0:0/16:0/16:0/16:0); enzyme: Cld1p (N1P9W4)
6. 2-MLCL(16:0/16:0/16:0/0:0) => CL(14:0/15:0/15:1(11Z)/20:1(13Z)); enzyme: Taz1p (N1NWI7)

Pathway: Cardiolipin Biosynthesis CL(14:0/15:0/15:1(11Z)/20:1(13Z)) (PW008702)